# Vancomycin resistance - Burkholderia sp. KJ006
KEGG pathway buk01502
Organism: Burkholderia sp. KJ006 (Prokaryotes > Bacteria > Betaproteobacteria > Burkholderia)
The steps and any description are KEGG's general ones. This genome's genes are matched to them by orthology.
Class: Human Diseases > Drug resistance: antimicrobial

Vancomycin (VCM) is a glycopeptide antibiotic agent that inhibits the synthesis of peptidolgycan in the production of bacterial cell walls. It is active in most Gram-positive bacteria and acts by binding to the D-Ala-D-Ala C-terminus of pentapeptide, thus blocking the addition of subunits to the peptidoglycan backbone. The resistance to VCM was first described among enterococci in the late 1980s in Europe. Subsequently, vancomycin-resistant enteococci (VRE) have been observed in many countries. The genes encoding resistance are carried on plasmids that can tranfer themselves from cell to cell and on tranponsons that can jump from plamids to the chromosome. Up to now, at least six resistance operon types are characterized, namely VanA, VanB, VanC, VanD, VanE and VanG. The VanA and VanB operons are detected on plasmids or in the chromosome, whereas the rest are found in the chromosome. In addition, Streptomyces, which is non-pathogenic, non-glycopeptide-producing actinomycete, also shows high-level resistance to VCM. In Streptomyces, novel genes (vanK and vanJ) are characterized with no counterparts found in the resistance clusters of pathogenic bacteria. The expression of vancomycin resistance pathway is induced by the VanS-VanR two component system, and D-Ala-D-Lac or D-Ala-D-Ser dipsipeptides are formed in place of D-Ala-D-Ala dipeptide. Thus, VCM cannot bind to pentadepsipeptide[D-Lac] or pentadepsipeptide[D-Ser]. The D-Ala-D-Lac variation shows high levels of resistance to VCM, especially in VanA type, wheras the D-Ala-D-Ser variation shows low levels of resistance. The modified pepidoglycan can interact with cross-linking enzymes (PBPs), thus cell wall is successfully formed.

Genes:
* MYA_4100: D-alanyl-D-alaninedipeptidase [K08641; EC 3.4.13.22]
* MYA_0473: D-alanine--D-alanine ligase [K01921; EC 6.3.2.4]
* MYA_1824: alanine racemase [K01775; EC 5.1.1.1]
* MYA_4590: Alanine racemase [K01775; EC 5.1.1.1]
* MYA_0467: UDP-N-acetylmuramoylalanyl-D-glutamyl-2,6-diaminopimelate--D-alanyl-D-alanine ligase [K01929; EC 6.3.2.10]
* MYA_0468: Phospho-N-acetylmuramoyl-pentapeptide-transferase [K01000; EC 2.7.8.13]
* MYA_0471: UDP-N-acetylglucosamine-N-acetylmuramyl-(pentapeptide) pyrophosphoryl-undecaprenol N-acetylglucosamine transferase [K02563; EC 2.4.1.227]
